Organism: Saccharomyces cerevisiae
Category: Metabolite Pathway / Metabolic

Description
The biosynthesis of cardiolipin (CL) begins in the endoplasmic reticulum. Glycerone phosphate interacts with an NADPH resulting in the release of NADP and glycerol 3-phosphate. Glycerol 3-phosphate reacts with glycerol-3-phosphate O-acyltransferase resulting in the release of 1-acyl-sn-glycerol 3-phosphate (lysophosphatidic acid or LysoPA). The resulting compound reacts with an acyl-CoA via lysophosphatidate acyltransferase, resulting in the release of a phosphatidic acid (PA or 1,2-diacyl-sn-glycerol 3-phosphate). Phosphatidic acid is transported to the mitochondrial outer membrane. Once in, it gets transported into the mitochondrial inner membrane. The phosphatidic acid reacts with cytidine triphosphate through a phosphatidate cytidyltransferase resulting in the release of a CDP-diacylglycerol (CDP-DG). The resulting compound reacts with a glycerol 3-phosphate through a CDP-diacylglycerol-glycerol-3-phosphate 3-phosphatidyltransferase resulting in the release of cytidine monophosphate and phosphatidylglycerophosphate (PGP). PGP reacts with phosphatidylglycerophosphatase GEP4 resulting in the release of phosphatidylglycerol (PG). PG reacts with a CDP-DG through a cardiolipin synthase resulting in the release of CL and cytidine monophosphate. Cardiolipin remodelling begins with the removal of an acyl chain to form 1-monolysocardiolipin (1-MLCL) via the lipase Cld1p. This is followed by the enzyme Taz1p transferring an acyl chain from a phospholipid (e.g. phosphatidylcholine) to reform cardiolipin.

Proteins
Glycerol-3-phosphate O-acyltransferase 2 (GPT2, P36148); Glycerol-3-phosphate O-acyltransferase 1 (SCT1, P32784); acyl-CoA:lyso-phospholipid acyltransferase (ALE1, Q08548); Probable 1-acyl-sn-glycerol-3-phosphate acyltransferase (SLC1, P33333); Lipase 4 (TGL4, P36165); Lysophosphatidic acid:oleoyl-CoA acyltransferase 1 (LOA1, Q06508); Lipase 5 (TGL5, Q12043); CDP-diacylglycerol--glycerol-3-phosphate 3-phosphatidyltransferase (PGS1, P25578); Phosphatidate cytidylyltransferase, mitochondrial (TAM41, P53230); Phosphatidylglycerophosphatase GEP4, mitochondrial (GEP4, P38812); Protein UPS1, mitochondrial (UPS1, Q05776); Mitochondrial distribution and morphology protein 34 (MDM34, P53083); Phosphatidate cytidylyltransferase (CDS1, P38221); Mitochondrial distribution and morphology protein 35 (MDM35, O60200); Maintenance of mitochondrial morphology protein 1 (MMM1, P41800); Mitochondrial distribution and morphology protein 10 (MDM10, P18409); Mitochondrial distribution and morphology protein 12 (MDM12, Q92328); Cardiolipin synthase (CMP-forming) (CRD1, Q07560); lipase Cldp1 (CENPK1137D_3078, N1P9W4); transacylase Taz1p (CENPK1137D_1833, N1NWI7)

Metabolites
(2E)-Hexadecenoyl-CoA; 1-MLCL(0:0/16:0/16:0/16:0); 1-palmitoylglycerol 3-phosphate; 2-MLCL(16:0/16:0/16:0/0:0); CDP-DG(12:0/14:0); CDP-DG(22:1(9Z)/22:1(9Z)); CL(12:0/14:0/22:1(9Z)/22:1(9Z)); Coenzyme A; Cytidine monophosphate; Cytidine triphosphate; Glycerol 3-phosphate; Glycerone phosphate; Hydrogen Ion; NADP; NADPH; PA(12:0/14:0); PG(16:0/16:0); PGP(16:0/16:0); Palmityl-CoA; Phosphate; Pyrophosphate; Water

Reactions
1. Hydrogen Ion + Glycerone phosphate + NADPH => NADP + Glycerol 3-phosphate
2. (2E)-Hexadecenoyl-CoA + Glycerol 3-phosphate => Coenzyme A + 1-palmitoylglycerol 3-phosphate; catalyst: Glycerol-3-phosphate O-acyltransferase (GPT2, SCT1)
3. Palmityl-CoA + 1-palmitoylglycerol 3-phosphate => Coenzyme A + PA(12:0/14:0); catalyst: oleoyl-CoA: lysophosphatidate acyltransferase (LOA1, ALE1, TGL4, SLC1, TGL5)
4. Transport: PA(12:0/14:0) [Mitochondrial Outer Membrane] => PA(12:0/14:0) [Inner Membrane]; transporter: Ups1/Mdm35p heterodimer (UPS1, MDM35)
5. Transport: PA(12:0/14:0) [Endoplasmic Reticulum] => PA(12:0/14:0) [Mitochondrial Outer Membrane]; transporter: ERMES COMPLEX (MMM1, MDM12, MDM10, MDM34)
6. Cytidine triphosphate + Hydrogen Ion + PA(12:0/14:0) => CDP-DG(12:0/14:0) + Pyrophosphate; catalyst: Phosphatidate cytidylyltransferase (CDS1, TAM41); EC 2.7.7.41
7. CDP-DG(12:0/14:0) + Glycerol 3-phosphate => Cytidine monophosphate + PGP(16:0/16:0) + Hydrogen Ion; catalyst: CDP-diacylglycerol--glycerol-3-phosphate 3-phosphatidyltransferase (PGS1); EC 2.7.8.5
8. Water + PGP(16:0/16:0) => PG(16:0/16:0) + Phosphate; catalyst: Phosphatidylglycerophosphatase GEP4, mitochondrial (GEP4); EC 3.1.3.27
9. PG(16:0/16:0) + CDP-DG(22:1(9Z)/22:1(9Z)) => Cytidine monophosphate + Hydrogen Ion + CL(12:0/14:0/22:1(9Z)/22:1(9Z)); catalyst: Cardiolipin synthase (CMP-forming) (CRD1); EC 2.7.8.41
10. CL(12:0/14:0/22:1(9Z)/22:1(9Z)) => CL(12:0/14:0/22:1(9Z)/22:1(9Z)) (the change is not specified)
11. CL(12:0/14:0/22:1(9Z)/22:1(9Z)) => 1-MLCL(0:0/16:0/16:0/16:0); catalyst: lipase Cldp1 (CENPK1137D_3078)
12. 1-MLCL(0:0/16:0/16:0/16:0) => 2-MLCL(16:0/16:0/16:0/0:0)
13. 2-MLCL(16:0/16:0/16:0/0:0) => 2-MLCL(16:0/16:0/16:0/0:0) (the change is not specified)
14. 2-MLCL(16:0/16:0/16:0/0:0) => CL(12:0/14:0/22:1(9Z)/22:1(9Z)); catalyst: transacylase Taz1p (CENPK1137D_1833)

References
PMID 8196651, PMID 7961476, PMID 15210723, PMID 7476212, PMID 8789261, PMID 9169874, PMID 11544256, PMID 8196765, PMID 24374639, PMID 7608137, PMID 1332308, PMID 8972579, PMID 8203164

Pathway: Cardiolipin Biosynthesis CL(12:0/14:0/22:1(9Z)/22:1(9Z)) (SMP0005552, PW006350)